Halomonas_elongata_DL7_SEED_model (elenagasl/regolith-fertilization-models): Naphthalene degradation
Organism: Halomonas elongata
7 reactions and 9 genes.
The model file names no subsystems; reactions are grouped by the subsystem or pathway that their identifiers have in BiGG, VMH, KEGG or MetaCyc, so a group may be only a fragment of its pathway.

1. rxn04723, EC 1.2.1.-
   H2O + NAD + 3-Methylsalicylaldehyde ⇌ NADH + 2 H+ + 3-Methylsalicylate  (cytosol_0)
   Genes: fig|2746.29.peg.1356

2. 2 naphthylmethanol NAD plus oxidoreductase, EC 1.1.1.1
   NAD + (2-Naphthyl)methanol ⇌ NADH + H+ + 2-Naphthaldehyde  (cytosol_0)
   Genes: fig|2746.29.peg.479 or fig|2746.29.peg.45 or fig|2746.29.peg.2108 or fig|2746.29.peg.2097 or fig|2746.29.peg.322 or fig|2746.29.peg.574 or fig|2746.29.peg.2021 or fig|2746.29.peg.357

3. rxn04737, EC 1.2.1.-
   H2O + NAD + 2-Naphthaldehyde ⇌ NADH + 2 H+ + 2-Naphthoic acid  (cytosol_0)
   Genes: fig|2746.29.peg.1356

4. salicylaldehyde:NAD+ oxidoreductase, EC 1.2.1.-, 1.2.1.65
   H2O + NAD + Salicylaldehyde ⇌ NADH + 2 H+ + SALC  (cytosol_0)
   Genes: fig|2746.29.peg.1356

5. 1 hydroxymethylnaphthalene NAD plus oxidoreductase, EC 1.1.1.1
   NAD + 1-Naphthalenemethanol ⇌ NADH + H+ + 1-Naphthaldehyde  (cytosol_0)
   Genes: fig|2746.29.peg.2097 or fig|2746.29.peg.2108 or fig|2746.29.peg.45 or fig|2746.29.peg.479 or fig|2746.29.peg.357 or fig|2746.29.peg.2021 or fig|2746.29.peg.322 or fig|2746.29.peg.574

6. rxn04727, EC 1.2.1.-
   H2O + NAD + 1-Naphthaldehyde ⇌ NADH + 2 H+ + 1-Naphthoic acid  (cytosol_0)
   Genes: fig|2746.29.peg.1356

7. rxn04744, EC 1.2.1.-
   H2O + NAD + 4-Hydroxymethylsalicylaldehyde ⇌ NADH + 2 H+ + 4-Hydroxymethylsalicylate  (cytosol_0)
   Genes: fig|2746.29.peg.1356